Transport, Outer Membrane Porin in Achromobacter xylosoxidans
Subsystem of Achromobacter xylosoxidans GCA_000165835.1 (cristalzucsd/Achromobacter_xylosoxidans), a genome-scale metabolic model of Achromobacter xylosoxidans. It holds 86 reactions and 27 genes.
The model file names no subsystems; reactions are grouped by the subsystem or pathway that their identifiers have in BiGG, VMH, KEGG or MetaCyc, so a group may be only a fragment of its pathway.

reaction | equation | compartment | EC | gene rule | PMID
Meso-2,6-Diaminoheptanedioate transport via diffusion (extracellular to periplasm) | Meso-2,6-Diaminoheptanedioate [extracellular] ⇌ Meso-2,6-Diaminoheptanedioate [periplasm] | several | - | G_ADP16178__46__1 | -
Acetate transport via diffusion (extracellular to periplasm) | Acetate [extracellular] ⇌ Acetate [periplasm] | several | - | G_ADP14904__46__1 | -
L-glutamate transport via diffusion (extracellular to periplasm) | L-Glutamate [extracellular] ⇌ L-Glutamate [periplasm] | several | - | - | -
Glycine transport via diffusion (extracellular to periplasm) | Glycine [extracellular] ⇌ Glycine [periplasm] | several | - | - | -
Glycerol transport via diffusion (extracellular to periplasm) | Glycerol [extracellular] ⇌ Glycerol [periplasm] | several | - | - | -
Proton transport via diffusion (extracellular to periplasm) | H+ [extracellular] ⇌ H+ [periplasm] | several | - | - | -
H2O transport via diffusion (extracellular to periplasm) | H2O [extracellular] ⇌ H2O [periplasm] | several | - | - | -
D-galactonate transport via diffusion (extracellular to periplasm) | D-Galactonate [extracellular] ⇌ D-Galactonate [periplasm] | several | - | G_ADP15314__46__1 or G_ADP17167__46__1 | -
D-glucosamine transport via diffusion (extracellular to periplasm) | D-Glucosamine [extracellular] ⇌ D-Glucosamine [periplasm] | several | - | - | -
Gamma-butyrobetaine transport via diffusion (extracellular to periplasm) | Gamma-butyrobetaine [extracellular] ⇌ Gamma-butyrobetaine [periplasm] | several | - | G_ADP14846__46__1 | -
L-lactate transport via diffusion (extracellular to periplasm) | L-Lactate [extracellular] ⇌ L-Lactate [periplasm] | several | - | - | -
L-histidine transport via diffusion (extracellular to periplasm) | L-Histidine [extracellular] ⇌ L-Histidine [periplasm] | several | - | G_ADP14085__46__1 | -
Hexanoate transport via diffusion (extracellular to periplasm) | Hexanoate (n-C6:0) [extracellular] ⇌ Hexanoate (n-C6:0) [periplasm] | several | - | - | -
Hypoxanthine transport via diffusion (extracellular to periplasm) | Hypoxanthine [extracellular] ⇌ Hypoxanthine [periplasm] | several | - | - | -
L-isoleucine transport via diffusion (extracellular to periplasm) | L-Isoleucine [extracellular] ⇌ L-Isoleucine [periplasm] | several | - | - | -
Inositol transport via diffusion (extracellular to periplasm) | Myo-Inositol [extracellular] ⇌ Myo-Inositol [periplasm] | several | - | G_ADP14081__46__1 | -
Potassium transport via diffusion (extracellular to periplasm) | Potassium [extracellular] ⇌ Potassium [periplasm] | several | - | - | -
D-gluconate transport via diffusion (extracellular to periplasm) | D-Gluconate [extracellular] ⇌ D-Gluconate [periplasm] | several | - | - | -
L-glutamine transport via diffusion (extracellular to periplasm) | L-Glutamine [extracellular] ⇌ L-Glutamine [periplasm] | several | - | - | -
Oxygen transport via diffusion (extracellular to periplasm) | O2 [extracellular] ⇌ O2 [periplasm] | several | - | - | -
L-aspartate transport via diffusion (extracellular to periplasm) | L-Aspartate [extracellular] ⇌ L-Aspartate [periplasm] | several | - | - | -
L-phenylalanine transport via diffusion (extracellular to periplasm) | L-Phenylalanine [extracellular] ⇌ L-Phenylalanine [periplasm] | several | - | - | -
Phosphate transport via diffusion (extracellular to periplasm) | Phosphate [extracellular] ⇌ Phosphate [periplasm] | several | - | - | -
L-lysine transport via diffusion (extracellular to periplasm) | L-Lysine [extracellular] ⇌ L-Lysine [periplasm] | several | - | - | -
D-fructose transport via diffusion (extracellular to periplasm) | D-Fructose [extracellular] ⇌ D-Fructose [periplasm] | several | - | - | -
Fumarate transport via diffusion (extracellular to periplasm) | Fumarate [extracellular] ⇌ Fumarate [periplasm] | several | - | - | -
Iron (II) transport via diffusion (extracellular to periplasm) | Fe2+ [extracellular] ⇌ Fe2+ [periplasm] | several | - | G_ADP19013__46__1 or G_ADP15046__46__1 | -
Nitrite transport via diffusion (extracellular to periplasm) | Nitrite [extracellular] ⇌ Nitrite [periplasm] | several | - | G_ADP16276__46__1 or G_ADP16277__46__1 | -
Pantothenate transport via diffusion (extracellular to periplasm) | (R)-Pantothenate [extracellular] ⇌ (R)-Pantothenate [periplasm] | several | - | - | -
Urea transport via diffusion (extracellular to periplasm) | Urea [extracellular] ⇌ Urea [periplasm] | several | - | - | -
L-valine transport via diffusion (extracellular to periplasm) | L-Valine [extracellular] ⇌ L-Valine [periplasm] | several | - | - | -
Phosphonate transport via diffusion (extracellular to periplasm) | Phosphonate [extracellular] ⇌ Phosphonate [periplasm] | several | - | G_ADP17255__46__1 | -
L-serine transport via diffusion (extracellular to periplasm) | L-Serine [extracellular] ⇌ L-Serine [periplasm] | several | - | - | -
Nitric oxide transport via diffusion (extracellular to periplasm) | Nitric oxide [extracellular] ⇌ Nitric oxide [periplasm] | several | - | - | -
Nitrious oxide transport via diffusion (extracellular to periplasm) | Nitrous oxide [extracellular] ⇌ Nitrous oxide [periplasm] | several | - | - | -
Phenethylamine transport via diffusion (extracellular to periplasm) | Phenethylamine [extracellular] ⇌ Phenethylamine [periplasm] | several | - | - | -
Sulfite transport via diffusion (extracellular to periplasm) | Sulfite [extracellular] ⇌ Sulfite [periplasm] | several | - | G_ADP17737__46__1 | -
Sulfate transport via diffusion (extracellular to periplasm) | Sulfate [extracellular] ⇌ Sulfate [periplasm] | several | - | - | -
Succinate transport via diffusion (extracellular to periplasm) | Succinate [extracellular] ⇌ Succinate [periplasm] | several | - | - | -
Citrate transport via diffusion (extracellular to periplasm) | Citrate [extracellular] ⇌ Citrate [periplasm] | several | - | G_ADP14718__46__1 | -
L-methionine transport via diffusion (extracellular to periplasm) | L-Methionine [extracellular] ⇌ L-Methionine [periplasm] | several | - | - | -
Molybdate transport via diffusion (extracellular to periplasm) | Molybdate [extracellular] ⇌ Molybdate [periplasm] | several | - | G_ADP18420__46__1 | -
Nickel transport via diffusion (extracellular to periplasm) | Nickel [extracellular] ⇌ Nickel [periplasm] | several | - | - | -
Nicotinic acid transport via diffusion (extracellular to periplasm) | Nicotinate [extracellular] ⇌ Nicotinate [periplasm] | several | - | - | -
Ammonia transport via diffusion (extracellular to periplasm) | Ammonium [extracellular] ⇌ Ammonium [periplasm] | several | - | - | -
Hydrogen peroxide transport via diffusion (external) | Hydrogen peroxide [extracellular] ⇌ Hydrogen peroxide [periplasm] | several | - | - | -
Adenine transport via diffusion (extracellular to periplasm) | Adenine [extracellular] ⇌ Adenine [periplasm] | several | - | G_ADP18604__46__1 | -
L-alanine transport via diffusion (extracellular to periplasm) | L-Alanine [extracellular] ⇌ L-Alanine [periplasm] | several | - | - | -
L-arabinose transport via diffusion (extracellular to periplasm) | L-Arabinose [extracellular] ⇌ L-Arabinose [periplasm] | several | - | G_ADP15087__46__1 | -
L-ascorbate transport via diffusion (extracellular to periplasm) | L-Ascorbate [extracellular] ⇌ L-Ascorbate [periplasm] | several | - | - | -
Butyrate transport via diffusion (extracellular to periplasm) | Butyrate (n-C4:0) [extracellular] ⇌ Butyrate (n-C4:0) [periplasm] | several | - | - | -
Iron (III) transport via diffusion (extracellular to periplasm) | Iron (Fe3+) [extracellular] ⇌ Iron (Fe3+) [periplasm] | several | - | - | -
Magnesium (Mg+2) transport via diffusion (extracellular to periplasm) | Magnesium [extracellular] ⇌ Magnesium [periplasm] | several | - | G_ADP17784__46__1 | -
Zinc (Zn+2) transport via diffusion (extracellular to periplasm) | Zinc [extracellular] ⇌ Zinc [periplasm] | several | - | - | -
Cadmium (Cd+2) transport via diffusion (extracellular to periplasm) | Cadmium [extracellular] ⇌ Cadmium [periplasm] | several | - | G_ADP18936__46__1 | -
CO2 transport via diffusion (extracellular to periplasm) | CO2 [extracellular] ⇌ CO2 [periplasm] | several | - | - | -
Cobalt (Co+2) transport via diffusion (extracellular to periplasm) | Co2+ [extracellular] ⇌ Co2+ [periplasm] | several | - | - | -
Cytosine transport via diffusion (extracellular to periplasm) | Cytosine [extracellular] ⇌ Cytosine [periplasm] | several | - | - | -
Xanthosine transport via diffusion (extracellular to periplasm) | Xanthosine [extracellular] ⇌ Xanthosine [periplasm] | several | - | G_ADP17719__46__1 | -
L-cysteine transport via diffusion (extracellular to periplasm) | L-Cysteine [extracellular] ⇌ L-Cysteine [periplasm] | several | - | - | -
H2s transport via diffusion (extracellular to periplasm) | Hydrogen sulfide [extracellular] ⇌ Hydrogen sulfide [periplasm] | several | - | - | -
CMP transport via diffusion (extracellular to periplasm) | CMP [extracellular] ⇌ CMP [periplasm] | several | - | G_ADP18441__46__1 or G_ADP18305__46__1 or G_ADP15637__46__1 | -
Copper (Cu+2) transport via diffusion (extracellular to periplasm) | Copper [extracellular] ⇌ Copper [periplasm] | several | - | - | -
Chloride (Cl-1) transport via diffusion (extracellular to periplasm) | Chloride [extracellular] ⇌ Chloride [periplasm] | several | - | - | -
Manganese (Mn+2) transport via diffusion (extracellular to periplasm) | Manganese [extracellular] ⇌ Manganese [periplasm] | several | - | - | -
O-Acetyl-L-serine transport via diffusion (extracellular to periplasm) | O-Acetyl-L-serine [extracellular] ⇌ O-Acetyl-L-serine [periplasm] | several | - | G_ADP13991__46__1 | -
Malate transport via diffusion (extracellular to periplasm) | L-Malate [extracellular] ⇌ L-Malate [periplasm] | several | - | - | -
Thiamine transport via diffusion (extracellular to periplasm) | Thiamin [extracellular] ⇌ Thiamin [periplasm] | several | - | - | -
L-proline transport via diffusion (extracellular to periplasm) | L-Proline [extracellular] ⇌ L-Proline [periplasm] | several | - | - | -
L-asparagine transport via diffusion (extracellular to periplasm) | L-Asparagine [extracellular] ⇌ L-Asparagine [periplasm] | several | - | - | -
Calcium (Ca+2) transport via diffusion (extracellular to periplasm) | Calcium [extracellular] ⇌ Calcium [periplasm] | several | 3.6.3.8 | - | -
D-Malate transport via diffusion (extracellular to periplasm) | D-Malate [extracellular] ⇌ D-Malate [periplasm] | several | - | - | -
Methanol transport via diffusion (extracellular to periplasm) | Methanol [extracellular] ⇌ Methanol [periplasm] | several | - | - | -
Biotin transport via diffusion (extracellular to periplasm) | Biotin [extracellular] ⇌ Biotin [periplasm] | several | - | G_ADP19232__46__1 | -
Pyridoxal transport via diffusion (extracellular) | Pyridoxal [extracellular] ⇌ Pyridoxal [periplasm] | several | - | - | -
Quinate transport via diffusion (extracellular to periplasm) | Quinate [extracellular] ⇌ Quinate [periplasm] | several | - | G_ADP13529__46__1 | -
Nitrate transport via diffusion (extracellular to periplasm) | Nitrate [extracellular] ⇌ Nitrate [periplasm] | several | - | - | -
Allantoin transport via diffusion (extracellular to periplasm) | Allantoin [extracellular] ⇌ Allantoin [periplasm] | several | - | - | -
Ornithine transport via diffusion (extracellular to periplasm) | Ornithine [extracellular] ⇌ Ornithine [periplasm] | several | - | - | -
(S)-Propane-1,2-diol transport via diffusion (extracellular to periplasm) | (S)-Propane-1,2-diol [extracellular] ⇌ (S)-Propane-1,2-diol [periplasm] | several | - | - | -
Alpha-ketoglutarate transport via diffusion (extracellular to periplasm) | 2-Oxoglutarate [extracellular] ⇌ 2-Oxoglutarate [periplasm] | several | - | - | -
Propionate transport via diffusion | Propionate (n-C3:0) [extracellular] ⇌ Propionate (n-C3:0) [periplasm] | several | - | - | -
L-threonine transport via diffusion (extracellular to periplasm) | L-Threonine [extracellular] ⇌ L-Threonine [periplasm] | several | - | - | -
Acetoacetate transport via diffusion (extracellular to periplasm) | Acetoacetate [extracellular] ⇌ Acetoacetate [periplasm] | several | - | - | -
Pyruvate transport via diffusion (extracellular to periplasm) | Pyruvate [extracellular] ⇌ Pyruvate [periplasm] | several | - | - | -
L-galactonate transport via diffusion (extracellular to periplasm) | L-Galactonate [extracellular] ⇌ L-Galactonate [periplasm] | several | - | G_ADP17694__46__1 | -